One subsystem of SRR9275288.asm1 (Gibbons-Lab/2021_microbiome_course_data), a genome-scale metabolic model of an organism or community that the file does not name: 4 reactions and 2 genes.
The model file names no subsystems; reactions are grouped by the subsystem or pathway that their identifiers have in BiGG, VMH, KEGG or MetaCyc, so a group may be only a fragment of its pathway.

reaction | equation | compartment | EC | gene rule | PMID
A6PAG2 | ATP + Beta D-Galactose => ADP + D-Galactose 6-phosphate + H+ | cytosol | - | - | -
ABFPT2 | ATP + Beta-D-fructose => ADP + D-Fructose 6-phosphate + H+ | cytosol | - | - | -
D Fructose 1 phosphate D glyceraldehyde 3 phosphate lyase | D-Fructose 1-phosphate <=> Dihydroxyacetone phosphate + D-Glyceraldehyde | cytosol | 4.1.2.13 | k141_24_73 | -
D sorbitol dehydrogenase  D fructose producing | NAD+ + D-Sorbitol => D-Fructose + H+ + NADH | cytosol | 1.1.1.14, 1.1.1.15 | k141_23_352 | -

Subsystem: Fructose and mannose metabolism